Lactobacillus salivarius strain NCIMB702343 (Tjmoutinho/Lactobacillus): Alanine, aspartate and glutamate metabolism
Organism: Ligilactobacillus salivarius
12 reactions and 14 genes.
The model file names no subsystems; reactions are grouped by the subsystem or pathway that their identifiers have in BiGG, VMH, KEGG or MetaCyc, so a group may be only a fragment of its pathway.

1. Succinate-semialdehyde:NADP+ oxidoreductase (rxn00509_c), EC 1.2.1.16, 1.2.1.79
   H2O + NADP + 4-Oxobutanoate → NADPH + Succinate + 2 H+  (cytosol)
   Genes: 1624__SBML_DOT-SBML_DOT__peg_._864

2. N-Acetyl-L-aspartate amidohydrolase (rxn00345_c), EC 3.5.1.15
   H2O + N-Acetyl-L-aspartate ⇌ Acetate + L-Aspartate  (cytosol)
   Genes: 1624__SBML_DOT-SBML_DOT__peg_._1154

3. L-Aspartate:ammonia ligase (AMP-forming) (rxn00340_c), EC 6.3.1.1, 6.3.5.4
   ATP + NH3 + L-Aspartate → PPi + AMP + 2 H+ + L-Asparagine  (cytosol)
   Genes: 1624__SBML_DOT-SBML_DOT__peg_._611

4. L-Asparagine amidohydrolase (rxn00342_c), EC 3.5.1.1, 3.5.1.38
   H2O + L-Asparagine → NH3 + L-Aspartate  (cytosol)
   Genes: 1624__SBML_DOT-SBML_DOT__peg_._783 or 1624__SBML_DOT-SBML_DOT__peg_._887

5. L-Aspartate:2-oxoglutarate aminotransferase (rxn00260_c), EC 2.6.1.1
   2-Oxoglutarate + L-Aspartate ⇌ L-Glutamate + Oxaloacetate  (cytosol)
   Genes: 1624__SBML_DOT-SBML_DOT__peg_._1143 or 1624__SBML_DOT-SBML_DOT__peg_._1830 or 1624__SBML_DOT-SBML_DOT__peg_._215

6. L-Glutamate:ammonia ligase (ADP-forming) (rxn00187_c), EC 6.3.1.2
   ATP + NH3 + L-Glutamate → ADP + Phosphate + L-Glutamine + H+  (cytosol)
   Genes: 1624__SBML_DOT-SBML_DOT__peg_._346

7. L-Glutamate:NADP+ oxidoreductase (deaminating) (rxn00184_c), EC 1.4.1.3, 1.4.1.4
   H2O + NADP + L-Glutamate ⇌ NADPH + NH3 + 2-Oxoglutarate + H+  (cytosol)
   Genes: 1624__SBML_DOT-SBML_DOT__peg_._863

8. L-Citrulline:L-aspartate ligase (AMP-forming) (rxn01434_c), EC 6.3.4.5
   ATP + L-Aspartate + Citrulline ⇌ PPi + AMP + 2 H+ + L-Argininosuccinate  (cytosol)
   Genes: 1624__SBML_DOT-SBML_DOT__peg_._1835

9. 2-(Nomega-L-arginino)succinate arginine-lyase (fumarate-forming) (rxn00802_c), EC 4.3.2.1
   L-Argininosuccinate ⇌ L-Arginine + Fumarate  (cytosol)
   Genes: 1624__SBML_DOT-SBML_DOT__peg_._1834

10. Succinate-semialdehyde:NAD+ oxidoreductase (rxn00508_c), EC 1.2.1.16, 1.2.1.24
   H2O + NAD + 4-Oxobutanoate → NADH + Succinate + 2 H+  (cytosol)
   Genes: 1624__SBML_DOT-SBML_DOT__peg_._864

11. Carbon-dioxide:ammonia ligase (ADP-forming,carbamate-phosphorylating) (rxn00113_c), EC 6.3.4.16, 6.3.4.16-
   H2O + 2 ATP + CO2 + NH3 ⇌ 2 ADP + Phosphate + 3 H+ + Carbamoylphosphate  (cytosol)
   Genes: 1624__SBML_DOT-SBML_DOT__peg_._1874

12. L-Alanine:NAD+ oxidoreductase (deaminating) (rxn00278_c), EC 1.4.1.1
   H2O + NAD + L-Alanine ⇌ NADH + NH3 + Pyruvate + H+  (cytosol)
   Genes: 1624__SBML_DOT-SBML_DOT__peg_._1519